Butanoate metabolism in an organism or community that the file does not name
Subsystem of SRR9205562.asm1 (Gibbons-Lab/2021_microbiome_course_data), a genome-scale metabolic model of an organism or community that the file does not name. It holds 17 reactions and 18 genes.
The model file names no subsystems; reactions are grouped by the subsystem or pathway that their identifiers have in BiGG, VMH, KEGG or MetaCyc, so a group may be only a fragment of its pathway.

1. AAAN
   Acetaldehyde + Acetyl-CoA + H+ + NADH <=> S-acetoin + CoA + NAD+  (cytosol)
   Genes: k141_31_32 and k141_95_202

2. Alcohol dehydrogenase (butanol) NADP depnedent (ALCD4y), EC 1.1.1.-, 1.1.1.1, 1.1.1.188, 1.1.1.2, 1.1.1.21
   Butanol + NADP+ => Butanal + H+ + NADPH  (cytosol)
   Genes: k141_93_420
   KEGG R03545; MetaNetX MNXR95729

3. Butanol synthase (BTS), EC 1.1.1.-
   Butanal + H+ + NADH <=> 1-Butanol + NAD+  (cytosol)
   Genes: k141_58_161 or k141_90_76 or k141_93_420 or k141_94_60
   Rhea 33199, 33200; KEGG R03544; MetaNetX MNXR95728

4. Butanol synthase (NADPH) (BTS_nadph), EC 1.1.1.-, 1.1.1.1, 1.1.1.188, 1.1.1.2, 1.1.1.21
   Butanal + H+ + NADPH => 1-Butanol + NADP+  (cytosol)
   Genes: k141_93_420
   KEGG R03545; MetaNetX MNXR95729

5. 3-HYDROXYBUTYRATE-DEHYDROGENASE-RXN (BDH), EC 1.1.1.30
   (R)-3-Hydroxybutanoate + NAD+ <=> Acetoacetate + H+ + NADH  (cytosol)
   Genes: k141_116_14 or k141_95_244
   Rhea 20521, 20522; KEGG R01361; MetaNetX MNXR96232

6. R R  butanediol dehydrogenase (BTDD_RR), EC 1.1.1.4
   R R 2 3 Butanediol + NAD+ <=> R Acetoin + H+ + NADH  (cytosol)
   Genes: k141_43_17 or k141_43_89 or k141_93_237
   MetaNetX MNXR96327

7. Acetoin dehydrogenase (ACTD), EC 1.1.1.303
   R Acetoin + NAD+ => Diacetyl + H+ + NADH  (cytosol)
   Genes: k141_116_14
   Rhea 22900, 22901; KEGG R02855; MetaNetX MNXR95419

8. ACTD_1
   Diacetyl + NADH + H+ => R Acetoin + NAD+  (cytosol)
   Genes: k141_93_434

9. Acetoin dehydrogenase (ACTDa)
   R Acetoin + NADP+ => Diacetyl + H+ + NADPH  (cytosol)
   Genes: k141_116_14
   KEGG R02856; MetaNetX MNXR95421

10. SAOR
   Diacetyl + NADH + H+ => S-acetoin + NAD+  (cytosol)
   Genes: k141_93_434

11. Butyrate kinase (BUTKr), EC 2.7.2.7
   ATP + Butyrate (n-C4:0) <=> ADP + Butanoyl phosphate  (cytosol)
   Genes: k141_95_101
   MetaNetX MNXR96349

12. Phosphate butyryltransferase (PBUTT), EC 2.3.1.19
   Butanoyl-CoA + Phosphate <=> Butanoyl phosphate + CoA  (cytosol)
   Genes: k141_93_312 or k141_95_100
   Rhea 20892, 20893; KEGG R01174; MetaNetX MNXR102390

13. HCO3 equilibration reaction (HCO3E), EC 4.2.1.1
   CO2 + H2O <=> H+ + Bicarbonate  (cytosol)
   Genes: k141_104_49 or k141_95_189 (can also be spontaneous)
   Rhea 10748, 10749; KEGG R00132, R10092; MetaNetX MNXR100482

14. T2ECR
   Crotonoyl-CoA + H+ + NADPH => Butanoyl-CoA + NADP+  (cytosol)
   Genes: k141_105_24

15. BNOCA
   Butanoyl-CoA + H+ + NADPH => Butanal + CoA + NADP+  (cytosol)
   Genes: k141_93_420

16. Butyryl-coA reductase (NADH) (BTCOARx), EC 1.2.1.10, 1.2.1.57, 1.2.1.87
   Butanoyl-CoA + H+ + NADH => Butanal + CoA + NAD+  (cytosol)
   Genes: k141_93_420
   Rhea 22968, 22969; KEGG R01172; MetaNetX MNXR96320

17. VACOAI_2
   4 H+ + Vinylacetyl-CoA <=> Crotonyl-CoA  (cytosol)

Genes: k141_31_32, k141_95_202, k141_116_14, k141_93_434, k141_93_420, k141_95_244, k141_43_17, k141_43_89, k141_93_237, k141_58_161, k141_90_76, k141_94_60, k141_95_101, k141_104_49, k141_95_189, k141_93_312, k141_95_100, k141_105_24